Path2Models BMID000000140471: Reactions with no subsystem (part 3 of 5)
Organism: Cyanothece sp. (strain PCC 7822)
671 reactions and 604 genes.

- H(+) + NADPH + a 3-oxo-octanoyl-[acp] <-> a (R)-3-hydroxyoctanoyl-[acp] + NADP(+) in the intracellular. MNXR23868_i (EC 1.1.1.100), encoded by MetaCyc_GJAC_4722_MONOMER.
- H2O + a trans oct-2-enoyl-[acp] <-> a (R)-3-hydroxyoctanoyl-[acp] in the intracellular. MNXR20007_i (EC 4.2.1.59), no gene assigned.
- NADPH + a 3-oxo-behenoyl-[acp] <-> NADP(+) + a (R)-3-hydroxybehenoyl-[acp] in the intracellular. MNXR24442_i (EC 1.1.1.100), encoded by MetaCyc_GJAC_4722_MONOMER.
- H2O + a trans-docos-2-enoyl-[acp] <-> a (R)-3-hydroxybehenoyl-[acp] in the intracellular. MNXR24505_i (EC 4.2.1.-), no gene assigned.
- H(+) + a cis,cis-delta13,31-3-oxo-C50:2-[acp] + NADPH <-> a cis,cis-delta13,31-3-hydroxy C50:2-[acp] + NADP(+) in the intracellular. MNXR64011_i (EC 1.1.1.100), encoded by MetaCyc_GJAC_4722_MONOMER.
- H(+) + a cis-delta7-3-oxo-C26:1-[acp] + NADPH <-> a cis-delta7-3-hydroxyC26:1-[acp] + NADP(+) in the intracellular. MNXR64052_i (EC 1.1.1.100), encoded by MetaCyc_GJAC_4722_MONOMER.
- H(+) + a cis-vaccen-2-enoyl-[acp] + NADPH <-> a cis-vaccenoyl-[acp] + NADP(+) in the intracellular. MNXR23894_i, no gene assigned.
- H(+) + cis-vaccenate + holo-[acyl-carrier protein] <-> a cis-vaccenoyl-[acp] + H2O in the intracellular. MNXR37890_i (EC 3.1.2.14), no gene assigned.
- H(+) + a cis,cis-delta9,27-3-oxo-C46:2-[acp] + NADPH <-> a cis,cis-delta9,27-3-hydroxyC46:2-[acp] + NADP(+) in the intracellular. MNXR64073_i (EC 1.1.1.100), encoded by MetaCyc_GJAC_4722_MONOMER.
- H(+) + a cis,cis-delta15,27-3-oxo-C46:2-[acp] + NADPH <-> a cis,cis-delta15,27-3-hydroxyC46:2-[acp] + NADP(+) in the intracellular. MNXR64065_i (EC 1.1.1.100), encoded by MetaCyc_GJAC_4722_MONOMER.
- H(+) + a cis,cis-delta19,37-3-oxo-C56:2-[acp] + NADPH <-> a cis,cis-delta19,37-3-hydroxy-C56:2-[acp] + NADP(+) in the intracellular. MNXR64059_i (EC 1.1.1.100), encoded by MetaCyc_GJAC_4722_MONOMER.
- 1-pyrroline-3-hydroxy-5-carboxylate + NADP(+) + 2 H2O <-> NADPH + H(+) + 4-hydroxy-L-glutamate: C5H8NO5 in the intracellular. RXN-14050, encoded by MetaCyc_GJAC_5459_MONOMER.
- H(+) + a 3-oxo-petroslinoyl-[acp] + NADPH <-> a (R)-3-hydroxypetroselinoyl-[acp] + NADP(+) in the intracellular. MNXR23888_i (EC 1.1.1.100), encoded by MetaCyc_GJAC_4722_MONOMER.
- a petrosel-2-enoyl-[acp] + H2O <-> a (R)-3-hydroxypetroselinoyl-[acp] in the intracellular. MNXR23889_i (EC 4.2.1.-), no gene assigned.
- H(+) + a 3-oxo-glutaryl-[acp] methyl ester + NADPH <-> a 3R-hydroxyglutaryl-[acp] methyl ester + NADP(+) in the intracellular. MNXR21506_i (EC 1.1.1.100), encoded by MetaCyc_GJAC_4722_MONOMER.
- a 3R-hydroxyglutaryl-[acp] methyl ester <-> an enoylglutaryl-[acp] methyl ester + H2O in the intracellular. MNXR21507_i (EC 4.2.1.59), no gene assigned.
- H(+) + an enoylglutaryl-[acp] methyl ester + NADPH <-> a glutaryl-[acp] methyl ester + NADP(+) in the intracellular. MNXR21508_i (EC 1.3.1.10), no gene assigned.
- a 3-oxo-pimelyl-[acp] methyl ester + CO(2) + holo-[acyl-carrier protein] <-> a glutaryl-[acp] methyl ester + a malonyl-[acp] in the intracellular. MNXR37413_i (EC 2.3.1.41), no gene assigned.
- a cis-delta5-C24:1-[acp] + a malonyl-[acp] <-> a cis-delta7-3-oxo-C26:1-[acp] + CO(2) + holo-[acyl-carrier protein] in the intracellular. MNXR64045_i (EC 2.3.1.41), no gene assigned.
- a cis-delta11-3-oxo-C30:1-[acp] + CO(2) + holo-[acyl-carrier protein] <-> a cis-delta9-C28:1-[acp] + a malonyl-[acp] in the intracellular. MNXR64020_i (EC 2.3.1.41), no gene assigned.
- a cis-delta17-C36:1-[acp] + a malonyl-[acp] <-> a cis-delta19-3-oxo-C38:1-[acp] + CO(2) + holo-[acyl-carrier protein] in the intracellular. MNXR64009_i (EC 2.3.1.41), no gene assigned.
- H(+) + a cis-delta19-3-oxo-C38:1-[acp] + NADPH <-> a cis-delta19-3-hydroxyC38:1-[acp] + NADP(+) in the intracellular. MNXR64012_i (EC 1.1.1.100), encoded by MetaCyc_GJAC_4722_MONOMER.
- H(+) + a cis,cis-delta17,29-3-oxo-C48:2-[acp] + NADPH <-> a cis,cis-delta17,29-3-hydroxyC48:2-[acp] + NADP(+) in the intracellular. MNXR64079_i (EC 1.1.1.100), encoded by MetaCyc_GJAC_4722_MONOMER.
- H(+) + a cis-delta9-3-oxo-C28:1-[acp] + NADPH <-> a cis-delta9-3-hydroxyC28:1-[acp] + NADP(+) in the intracellular. MNXR64035_i (EC 1.1.1.100), encoded by MetaCyc_GJAC_4722_MONOMER.
- H(+) + a cis-delta11-3-oxo-C30:1-[acp] + NADPH <-> a cis-delta11-3-hydroxyC30:1-[acp] + NADP(+) in the intracellular. MNXR64021_i (EC 1.1.1.100), encoded by MetaCyc_GJAC_4722_MONOMER.
- H(+) + a cis-delta21-3-oxo-C40:1-[acp] + NADPH <-> a cis-delta21-3-hydroxyC40:1-[acp] + NADP(+) in the intracellular. MNXR64043_i (EC 1.1.1.100), encoded by MetaCyc_GJAC_4722_MONOMER.
- (4S)-4-hydroxy-2,3,4,5-tetrahydro-(2S)-dipicolinate + NADPH + H(+) <-> (S)-2,3,4,5-tetrahydrodipicolinate(2-) + NADP(+) + H2O in the intracellular. RXN-14014, encoded by MetaCyc_GJAC_3802_MONOMER.
- H(+) + a cis,cis-delta13,25-3-oxo-C44:2-[acp] + NADPH <-> a cis,cis-delta13,25-3-hydroxyC44:2-[acp] + NADP(+) in the intracellular. MNXR64031_i (EC 1.1.1.100), encoded by MetaCyc_GJAC_4722_MONOMER.
- H(+) + a 3-oxo-cis-vaccenoyl-[acp] + NADPH <-> a (R)-3-hydroxy-cis-vaccenoyl-[acp] + NADP(+) in the intracellular. MNXR23892_i (EC 1.1.1.100), encoded by MetaCyc_GJAC_4722_MONOMER.
- a (R)-3-hydroxy-cis-vaccenoyl-[acp] <-> a cis-vaccen-2-enoyl-[acp] + H2O in the intracellular. MNXR23893_i (EC 4.2.1.59), no gene assigned.
- H(+) + a 3-oxo-cis-Δ7-tetradecenoyl-[acp] + NADPH <-> a 3R-hydroxy cis Δ7-tetradecenoyl-[acp] + NADP(+) in the intracellular. MNXR20965_i (EC 1.1.1.100), encoded by MetaCyc_GJAC_4722_MONOMER.
- a 3R-hydroxy cis Δ7-tetradecenoyl-[acp] <-> a trans-Δ3-cis-Δ7-tetradecenoyl-[acp] + H2O in the intracellular. MNXR20966_i (EC 4.2.1.59), no gene assigned.
- H(+) + a cis,cis-delta19,31-3-oxo-C50:2-[acp] + NADPH <-> a cis,cis-delta19,31-3-hydroxyC50:2-[acp] + NADP(+) in the intracellular. MNXR64091_i (EC 1.1.1.100), encoded by MetaCyc_GJAC_4722_MONOMER.
- H(+) + a cis,cis-delta11,29-3-oxo-C48:2-[acp] + NADPH <-> a cis,cis-delta11,29-3-hydroxy C48:2-[acp] + NADP(+) in the intracellular. MNXR64085_i (EC 1.1.1.100), encoded by MetaCyc_GJAC_4722_MONOMER.
- H(+) + a cis,cis-delta21,39-3-oxo-C58:2-[acp] + NADPH <-> a cis,cis-delta21,39-3-hydroxyC58:2-[acp] + NADP(+) in the intracellular. MNXR64074_i (EC 1.1.1.100), encoded by MetaCyc_GJAC_4722_MONOMER.
- H(+) + 2 nitrate + NADP(+) <-> 2 nitric oxide + 2 dioxygen + NADPH in the intracellular. nitric oxide, NADPH2:oxygen oxidoreductase (EC 1.14.12.17), encoded by MetaCyc_GJAC_3926_MONOMER.
- 5,6,7,8-tetrahydrobiopterin + dioxygen + L-phenylalanine <-> 4a-hydroxytetrahydrobiopterin + L-tyrosine zwitterion in the intracellular. L-phenylalanine,tetrahydrobiopterin:oxygen oxidoreductase(4-hydroxylating) (EC 1.14.16.1), no gene assigned.
- 4a-hydroxytetrahydrobiopterin <-> H2O + 7,8-dihydrobiopterin in the intracellular. MNXR37718_i (EC 4.2.1.96), encoded by MetaCyc_GJAC_4110_MONOMER.
- 5,6,7,8-tetrahydrobiopterin + NAD(+) <-> H(+) + NADH(2-) + 7,8-dihydrobiopterin in the intracellular. MNXR37719_i (EC 1.5.1.-), no gene assigned.
- H(+) + NADH(2-) + an [apo BCAA dehydrogenase E2 protein] N6-lipoyl-L-lysine <-> an [apo BCAA dehydrogenase E2 protein] N6-dihydrolipoyl-L-lysine + NAD(+) in the intracellular. MNXR22918_i (EC 1.8.1.4), no gene assigned.
- 2-methylbutanoyl-CoA + an [apo BCAA dehydrogenase E2 protein] N6-dihydrolipoyl-L-lysine <-> [lipoamide acyltransferase] N6-S-[2-methylbutanoyl]dihydrolipoyl-L-lysine + CoA in the intracellular. MNXR37192_i (EC 2.3.1.168), no gene assigned.
- (S)-3-methyl-2-oxovalerate + an [apo BCAA dehydrogenase E2 protein] N6-lipoyl-L-lysine <-> [lipoamide acyltransferase] N6-S-[2-methylbutanoyl]dihydrolipoyl-L-lysine + CO(2) in the intracellular. MNXR20554_i (EC 1.2.4.4), no gene assigned.
- 2 H(+) + L-2-amino-3-oxobutanoate <-> ammonioacetone + CO(2) in the intracellular. R03758 (EC 1.1.1.103), no gene assigned.
- H(+) + an octanoyl-[acp] + malonyl-CoA <-> CoA + CO(2) + a 3-oxo-decanoyl-[acp] in the intracellular. MNXR63794_i (EC 2.3.1.41), encoded by MetaCyc_GJAC_5900_MONOMER or MetaCyc_GJAC_5916_MONOMER or MetaCyc_GJAC_1091_MONOMER or MetaCyc_GJAC_1727_MONOMER or MetaCyc_GJAC_1874_MONOMER.
- CO(2) + a 3-oxo-decanoyl-[acp] + holo-[acyl-carrier protein] <-> an octanoyl-[acp] + a malonyl-[acp] in the intracellular. MNXR37882_i (EC 2.3.1.41), no gene assigned.
- holo-[acyl-carrier protein] + a [glycine-cleavage complex H protein] N6-octanoyl-L-lysine <-> an octanoyl-[acp] + glycine cleavage system lipoyl carrier in the intracellular. MNXR62757_i (EC 2.3.1.181), encoded by MetaCyc_GJAC_1827_MONOMER.
- a cis-delta15-C34:1-[acp] + a malonyl-[acp] <-> a cis-delta17-3-oxo-C36:1-[acp] + CO(2) + holo-[acyl-carrier protein] in the intracellular. MNXR64084_i (EC 2.3.1.41), no gene assigned.
- H(+) + a cis-delta17-3-oxo-C36:1-[acp] + NADPH <-> a cis-delta17-3-hydroxyC36:1-[acp] + NADP(+) in the intracellular. MNXR64086_i (EC 1.1.1.100), no gene assigned.
- H(+) + a cis,cis-delta7,19-3-oxo-C38:2-[acp] + NADPH <-> a cis,cis-delta7,19-3-hydroxyC38:2-[acp] + NADP(+) in the intracellular. MNXR64040_i (EC 1.1.1.100), encoded by MetaCyc_GJAC_4722_MONOMER.
- 5 H2O + 3 NADP(+) + divinyl protochlorophyllide a <-> 3 H(+) + 3 dioxygen + 3 NADPH + magnesium-protoporphyrin IX 13-monomethyl ester in the intracellular. magnesium-protoporphyrin IX monomethyl ester (oxidative) cyclase (EC 1.14.13.81), encoded by MetaCyc_GJAC_4311_MONOMER or MetaCyc_GJAC_5450_MONOMER.
- H2O + NADPH + magnesium-protoporphyrin IX 13-monomethyl ester <-> 3 H(+) + NADP(+) + 131-hydroxy-magnesium-protoporphyrin IX 13-monomethyl ester in the intracellular. MNXR52397_i (EC 1.14.13.-), encoded by MetaCyc_GJAC_4040_MONOMER.
- 3 H(+) + NADP(+) + 131-oxo-magnesium-protoporphyrin IX 13-monomethyl ester <-> NADPH + 131-hydroxy-magnesium-protoporphyrin IX 13-monomethyl ester in the intracellular. MNXR37827_i (EC 1.14.13.-), encoded by MetaCyc_GJAC_4040_MONOMER.
- H(+) + a 3-oxo-pimelyl-[acp] methyl ester + NADPH <-> a 3R-hydroxypimelyl-[acp] methyl ester + NADP(+) in the intracellular. MNXR21510_i (EC 1.1.1.100), encoded by MetaCyc_GJAC_4722_MONOMER.
- a 3R-hydroxypimelyl-[acp] methyl ester <-> an enoylpimelyl-[acp] methyl ester + H2O in the intracellular. MNXR21511_i (EC 4.2.1.59), no gene assigned.
- H(+) + NADPH + a 3-oxoacyl-[acp] <-> NADP(+) + a (3R)-3-hydroxyacyl-[acyl-carrier protein] in the intracellular. MNXR19616_i (EC 1.1.1.100), encoded by MetaCyc_GJAC_4722_MONOMER.
- H2O + a trans-2-enoyl-[acyl-carrier protein] <-> a (3R)-3-hydroxyacyl-[acyl-carrier protein] in the intracellular. MNXR19611_i (EC 4.2.1.59), encoded by MetaCyc_GJAC_4312_MONOMER.
- H(+) + a cis,cis-delta5,23-3-oxo-C42:2-[acp] + NADPH <-> a cis,cis-delta5,23-3-hydroxyC42:2-[acp] + NADP(+) in the intracellular. MNXR64024_i (EC 1.1.1.100), encoded by MetaCyc_GJAC_4722_MONOMER.
- H(+) + a cis,cis-delta15,33-3-oxo-C52:2-[acp] + NADPH <-> a cis,cis-delta15,33-3-hydroxy C52:2-[acp] + NADP(+) in the intracellular. MNXR64017_i (EC 1.1.1.100), encoded by MetaCyc_GJAC_4722_MONOMER.
- H(+) + a 3-oxo-stearoyl-[acp] + NADPH <-> a (R)-3-hydroxystearoyl-[acp] + NADP(+) in the intracellular. MNXR23932_i (EC 1.1.1.100), no gene assigned.
- a trans-octadec-2-enoyl-[acp] + H2O <-> a (R)-3-hydroxystearoyl-[acp] in the intracellular. MNXR23933_i (EC 4.2.1.59), no gene assigned.
- H(+) + a cis,cis-delta7,25-3-oxo-C44:2-[acp] + NADPH <-> a cis,cis-delta7,25-3-hydroxyC44:2-[acp] + NADP(+) in the intracellular. MNXR64056_i (EC 1.1.1.100), encoded by MetaCyc_GJAC_4722_MONOMER.
- H(+) + (S)-2-hydroxy-2-ethyl-3-oxobutanoate + NADPH <-> (2R,3R)-2,3-dihydroxy-3-methylpentanoate + NADP(+) in the intracellular. MNXR3146_i (EC 1.1.1.86), encoded by MetaCyc_GJAC_135_MONOMER.
- H(+) + NADPH + a 3-oxo-docosapentaenoyl [acp] <-> NADP(+) + 3R-hydroxy-docosapentaenoyl [acp] in the intracellular. MNXR62742_i (EC 1.1.1.100), no gene assigned.
- H(+) + oxalatosuccinate(3-) + NADPH <-> D-threo-isocitrate(3-) + NADP(+) in the intracellular. MNXR5632_i (EC 1.1.1.-, 1.1.1.42), encoded by MetaCyc_GJAC_1420_MONOMER or MetaCyc_GJAC_1631_MONOMER.
- H2O + cis-aconitate(3-) <-> D-threo-isocitrate(3-) in the intracellular. MNXR444_i (EC 4.2.1.3), encoded by MetaCyc_GJAC_760_MONOMER.
- citrate <-> D-threo-isocitrate(3-) in the intracellular. RXN-14047, encoded by MetaCyc_GJAC_760_MONOMER.
- H(+) + NADH(2-) + oxalatosuccinate(3-) <-> D-threo-isocitrate(3-) + NAD(+) in the intracellular. MNXR5767_i (EC 1.1.1.-, 1.1.1.41), encoded by MetaCyc_GJAC_1420_MONOMER or MetaCyc_GJAC_1631_MONOMER.
- H(+) + NADH(2-) + lipoamide <-> (R)-dihydrolipoamide + NAD(+) in the intracellular. Dihydrolipoamide:NAD+ oxidoreductase (EC 1.8.1.4), encoded by MetaCyc_GJAC_1936_MONOMER.
- H(+) + NADH(2-) + 3-dehydrocholate <-> isocholate + NAD(+) in the intracellular. MNXR21503_i, no gene assigned.
- H(+) + NADH(2-) + a trans-octadec-2-enoyl-[acp] <-> a stearoyl-[acp] + NAD(+) in the intracellular. MNXR23934_i (EC 1.3.1.9), no gene assigned.
- H2O + a stearoyl-[acp] <-> H(+) + stearate + holo-[acyl-carrier protein] in the intracellular. MNXR63775_i (EC 3.1.2.14), no gene assigned.
- a cis-delta7-C26:1-[acp] + a malonyl-[acp] <-> a cis-delta9-3-oxo-C28:1-[acp] + CO(2) + holo-[acyl-carrier protein] in the intracellular. MNXR64033_i (EC 2.3.1.41), no gene assigned.
- CO(2) + a 3-oxo-hexanoyl-[acp] + holo-[acyl-carrier protein] <-> a butyryl-[acp] + a malonyl-[acp] in the intracellular. MNXR37880_i (EC 2.3.1.41), no gene assigned.
- H(+) + a butyryl-[acp] + malonyl-CoA <-> CoA + CO(2) + a 3-oxo-hexanoyl-[acp] in the intracellular. MNXR63792_i (EC 2.3.1.41), encoded by MetaCyc_GJAC_5900_MONOMER or MetaCyc_GJAC_5916_MONOMER or MetaCyc_GJAC_1091_MONOMER or MetaCyc_GJAC_1727_MONOMER or MetaCyc_GJAC_1874_MONOMER.
- H(+) + NADPH + a 3-oxo-hexanoyl-[acp] <-> an (R)-3-hydroxyhexanoyl-[acp] + NADP(+) in the intracellular. MNXR23864_i (EC 1.1.1.100), no gene assigned.
- H2O + a trans hex-2-enoyl-[acp] <-> an (R)-3-hydroxyhexanoyl-[acp] in the intracellular. MNXR23865_i (EC 4.2.1.59), no gene assigned.
- H(+) + a 3-oxo-cis-Δ9-hexadecenoyl-[acp] + NADPH <-> a 3R-hydroxy cis Δ9-hexadecenoyl-[acp] + NADP(+) in the intracellular. MNXR20969_i (EC 1.1.1.100), no gene assigned.
- a 3R-hydroxy cis Δ9-hexadecenoyl-[acp] <-> a trans-Δ3-cis-Δ9-hexadecenoyl-[acp] + H2O in the intracellular. MNXR20970_i (EC 4.2.1.59), no gene assigned.
- H(+) + NADPH + 3-oxo-eicosatrienoyl-CoA <-> NADP(+) + 3-hydroxy-eicosatrienoyl-CoA in the intracellular. MNXR62733_i (EC 1.1.1.100), encoded by MetaCyc_GJAC_4722_MONOMER.
- H(+) + NADPH + an acetoacetyl-[acp] <-> NADP(+) + a (R)-3-hydroxybutanoyl-[acp] in the intracellular. MNXR23861_i (EC 1.1.1.100), encoded by MetaCyc_GJAC_4722_MONOMER.
- H2O + a crotonyl-[acp] <-> a (R)-3-hydroxybutanoyl-[acp] in the intracellular. MNXR20006_i (EC 4.2.1.59), no gene assigned.
- H(+) + NADPH + precorrin-6A <-> NADP(+) + precorrin-6B in the intracellular. MNXR32099_i (EC 1.3.1.54), encoded by MetaCyc_GJAC_1626_MONOMER.
- 3 H(+) + NADP(+) + divinyl protochlorophyllide a <-> NADPH + 131-oxo-magnesium-protoporphyrin IX 13-monomethyl ester in the intracellular. MNXR37828_i (EC 1.14.13.-), encoded by MetaCyc_GJAC_4040_MONOMER.
- H(+) + NADPH + 3-oxo-docosapentaenoyl-CoA <-> NADP(+) + 3-hydroxy-docosapentaenoyl-CoA in the intracellular. MNXR62989_i (EC 1.1.1.100), encoded by MetaCyc_GJAC_4722_MONOMER.
- 2 H(+) + dioxygen + NADPH + Pheophorbide a <-> red chlorophyll catabolite + NADP(+) in the intracellular. MNXR63376_i (EC 1.14.12.20), encoded by MetaCyc_GJAC_3443_MONOMER.
- H(+) + 2 CO(2) + NH4(+) <-> 3 H(+) + isocyanic acid + bicarbonate in the intracellular. Cyanate aminohydrolase (EC 4.2.1.104), encoded by MetaCyc_GJAC_776_MONOMER.
- 2 H(+) + carbamoyl phosphate(2-) + 2 ADP + phosphate <-> NH4(+) + 2 ATP + bicarbonate in the intracellular. R07641 (EC 6.3.4.16, 6.3.5.5), encoded by MetaCyc_GJAC_780_MONOMER or MetaCyc_GJAC_3217_MONOMER.
- oxaloacetate + phosphate <-> bicarbonate + phosphoenolpyruvate in the intracellular. MNXR6776_i (EC 4.1.1.31), encoded by MetaCyc_GJAC_2675_MONOMER.
- H(+) + ADP + phosphate + malonyl-CoA <-> acetyl-CoA(4-) + ATP + bicarbonate in the intracellular. MNXR61852_i (EC 6.4.1.2), encoded by MetaCyc_GJAC_2664_MONOMER or MetaCyc_GJAC_4057_MONOMER or MetaCyc_GJAC_5650_MONOMER.
- H(+) + a carboxylated-biotinylated [BCCP dimer] + ADP + phosphate <-> ATP + bicarbonate + a biotinylated [BCCP dimer] in the intracellular. MNXR20175_i (EC 6.3.4.14), encoded by MetaCyc_GJAC_2664_MONOMER.
- 2 a biotinylated [BCCP monomer] <-> a biotinylated [BCCP dimer] in the intracellular. MNXR22800_i, no gene assigned.
- a biotinylated [BCCP dimer] + malonyl-CoA <-> a carboxylated-biotinylated [BCCP dimer] + acetyl-CoA(4-) in the intracellular. MNXR63875_i (EC 6.4.1.2), encoded by MetaCyc_GJAC_5650_MONOMER.
- CoA + β-ketovaleryl-CoA <-> acetyl-CoA(4-) + propanoyl-CoA in the intracellular. MNXR62625_i (EC 2.3.1.9), encoded by MetaCyc_GJAC_1346_MONOMER.
- CoA + 2-methylacetoacetyl-CoA(4-) <-> acetyl-CoA(4-) + propanoyl-CoA in the intracellular. MNXR62028_i (EC 2.3.1.9), encoded by MetaCyc_GJAC_1346_MONOMER.
- CoA + acetoacetyl-CoA <-> 2 acetyl-CoA(4-) in the intracellular. MNXR61851_i (EC 2.3.1.9), encoded by MetaCyc_GJAC_1346_MONOMER.
- H(+) + CoA + H2O + N-acetylglutaminylglutamine <-> acetyl-CoA(4-) + 2 L-glutamine zwitterion in the intracellular. MNXR63000_i, no gene assigned.
- acetoacetate + acetyl-CoA(4-) <-> acetate + acetoacetyl-CoA in the intracellular. MNXR61850_i (EC 2.8.3.-), no gene assigned.
- acetoacetate + butanoyl-CoA <-> butyrate + acetoacetyl-CoA in the intracellular. MNXR61623_i (EC 2.8.3.9), no gene assigned.
- diphosphate(3-) + AMP + acetoacetyl-CoA <-> CoA + acetoacetate + ATP in the intracellular. MNXR61848_i (EC 6.2.1.16), encoded by MetaCyc_GJAC_2654_MONOMER.
- H(+) + acetyl-CoA(4-) + malonyl-CoA <-> CoA + CO(2) + acetoacetyl-CoA in the intracellular. MNXR62395_i (EC 2.3.1.194), encoded by MetaCyc_GJAC_2654_MONOMER.
- H(+) + a palmitoyl-[acp] + malonyl-CoA <-> a 3-oxo-stearoyl-[acp] + CoA + CO(2) in the intracellular. MNXR63788_i (EC 2.3.1.41), encoded by MetaCyc_GJAC_5900_MONOMER or MetaCyc_GJAC_5916_MONOMER or MetaCyc_GJAC_1091_MONOMER or MetaCyc_GJAC_1727_MONOMER or MetaCyc_GJAC_1874_MONOMER.
- a palmitoyl-[acp] + a malonyl-[acp] <-> a 3-oxo-stearoyl-[acp] + CO(2) + holo-[acyl-carrier protein] in the intracellular. RXN3O-1803, no gene assigned.
- a cis-delta19-C38:1-[acp] + a malonyl-[acp] <-> a cis-delta21-3-oxo-C40:1-[acp] + CO(2) + holo-[acyl-carrier protein] in the intracellular. MNXR64018_i (EC 2.3.1.41), no gene assigned.
- CO(2) + a 3-oxo-dodecanoyl-[acp] + holo-[acyl-carrier protein] <-> a decanoyl-[acp] + a malonyl-[acp] in the intracellular. MNXR37883_i (EC 2.3.1.41), no gene assigned.
- H(+) + a decanoyl-[acp] + malonyl-CoA <-> CoA + CO(2) + a 3-oxo-dodecanoyl-[acp] in the intracellular. MNXR63795_i (EC 2.3.1.41), encoded by MetaCyc_GJAC_5900_MONOMER or MetaCyc_GJAC_5916_MONOMER or MetaCyc_GJAC_1091_MONOMER or MetaCyc_GJAC_1727_MONOMER or MetaCyc_GJAC_1874_MONOMER.
- CoA + CO(2) + a 3-oxo-behenoyl-[acp] <-> icosanoyl-CoA(4-) + a malonyl-[acp] in the intracellular. MNXR24531_i (EC 2.3.1.41), encoded by MetaCyc_GJAC_5900_MONOMER or MetaCyc_GJAC_5916_MONOMER or MetaCyc_GJAC_1091_MONOMER or MetaCyc_GJAC_1727_MONOMER or MetaCyc_GJAC_1874_MONOMER.
- CO(2) + a 3-oxo-myristoyl-[acp] + holo-[acyl-carrier protein] <-> a dodecanoyl-[acp] + a malonyl-[acp] in the intracellular. MNXR37884_i (EC 2.3.1.41), no gene assigned.
- a 3-oxo-cis-vaccenoyl-[acp] + CO(2) + holo-[acyl-carrier protein] <-> a palmitoleoyl-[acp] + a malonyl-[acp] in the intracellular. MNXR36778_i (EC 2.3.1.179), no gene assigned.
- a 3-oxo-petroslinoyl-[acp] + CO(2) + holo-[acyl-carrier protein] <-> a Δ4-hexadecenoyl-[acp] + a malonyl-[acp] in the intracellular. MNXR37790_i, no gene assigned.
- H(+) + holo-[acyl-carrier protein] + malonyl-CoA <-> CoA + a malonyl-[acp] in the intracellular. MNXR62017_i (EC 2.3.1.39), encoded by MetaCyc_GJAC_2776_MONOMER.
- H(+) + a dodecanoyl-[acp] + malonyl-CoA <-> CoA + CO(2) + a 3-oxo-myristoyl-[acp] in the intracellular. MNXR63796_i (EC 2.3.1.41), encoded by MetaCyc_GJAC_5900_MONOMER or MetaCyc_GJAC_5916_MONOMER or MetaCyc_GJAC_1091_MONOMER or MetaCyc_GJAC_1727_MONOMER or MetaCyc_GJAC_1874_MONOMER.
- CoA + (S)-3-methyl-2-oxovalerate + NAD(+) <-> NADH(2-) + CO(2) + 2-methylbutanoyl-CoA in the intracellular. (S)-3-methyl-2-oxopentanoate:NAD+ 2-oxidoreductase (CoA-methylbutanoylating) (EC 1.2.1.-, 1.2.1.25), encoded by MetaCyc_GJAC_2764_MONOMER.
- NADH(2-) + 3-ammonio-2-oxopropyl phosphate(1-) + CO(2) <-> 4-(phosphonooxy)-L-threonine + NAD(+) in the intracellular. 4-(phosphonooxy)threonine:NAD oxidoreductase (EC 1.1.1.262), encoded by MetaCyc_GJAC_199_MONOMER.
- 3 H(+) + 1,4-dihydroxy-2-naphthoate + Phytyl diphosphate <-> diphosphate(3-) + demethylphylloquinol + CO(2) in the intracellular. MNXR63345_i (EC 2.5.1.-), encoded by MetaCyc_GJAC_443_MONOMER.
- H(+) + S-adenosyl-L-homocysteine + phylloquinol <-> demethylphylloquinol + S-adenosyl-L-methionine in the intracellular. MNXR22856_i, encoded by MetaCyc_GJAC_5372_MONOMER.
- S-adenosyl-L-methionine + a reduced flavodoxin + a [formate C acetyltransferase]-glycine <-> a [formate C acetyltransferase]-glycin -2-yl radical + a flavodoxin semiquinone + 5'-deoxyadenosine + L-methionine zwitterion in the intracellular. MNXR49917_i (EC 1.97.1.4), encoded by MetaCyc_GJAC_2225_MONOMER.
- S-adenosyl-L-methionine + an inactive ribonucleoside triphosphate reductase <-> an active ribonucleoside triphosphate reductase + 5'-deoxyadenosine + L-methionine zwitterion in the intracellular. MNXR20781_i (EC 1.97.1.-), encoded by MetaCyc_GJAC_1520_MONOMER.
- thioredoxin + a protein-L-methionine-(R)-S-oxide <-> thioredoxin disulfide + H2O + L-methionine zwitterion in the intracellular. MNXR61474_i (EC 1.8.4.12), encoded by MetaCyc_GJAC_1983_MONOMER or MetaCyc_GJAC_2597_MONOMER.
- H(+) + acetate + L-methionine zwitterion <-> methanethiol + O-acetyl-L-homoserine zwitterion in the intracellular. O-acetyl-L-homoserine:methanethiol 3-amino-3-carboxypropyltransferase (EC 2.5.1.49, 4.2.99.10), encoded by MetaCyc_GJAC_794_MONOMER.
- 1-methylthio-xylulose 5-phosphate: C6H11O7PS + 2 H(+) <-> 1-deoxy-D-xylulose 5-phosphate(2-) + methanethiol in the intracellular. RXN-14007, no gene assigned.
- 4-methyl-5-(2-phosphonatooxyethyl)thiazole(2-) <-> C15815 + 1-deoxy-D-xylulose 5-phosphate(2-) + L-tyrosine zwitterion in the intracellular. R07464, encoded by Cyan7822_5206.
- 2-iminoacetate + C15815 + L-tyrosine zwitterion <-> 4-methyl-5-(2-phosphonatooxyethyl)thiazole(2-) in the intracellular. R07465, encoded by Cyan7822_5206.
- 2-iminoacetate + 1-deoxy-D-xylulose 5-phosphate(2-) + a thiocarboxy-adenylated-[ThiS-Protein] <-> a ThiS sulfur-carrier protein + 2 H2O + (R,Z)- 2-(2-carboxy-4-methylthiazol-5(2H)-ylidene)ethyl phosphate in the intracellular. MNXR24802_i (EC 2.8.1.10), no gene assigned.
- diphosphate(3-) + a carboxy-adenylated-[ThiS sulfur-carrier protein] <-> a ThiS sulfur-carrier protein + ATP in the intracellular. MNXR24017_i (EC 2.7.7.73), no gene assigned.
- thioredoxin + a protein-L-methionine-(S)-S-oxide <-> thioredoxin disulfide + H2O + L-methionine zwitterion in the intracellular. MNXR63596_i (EC 1.8.4.11), encoded by MetaCyc_GJAC_1397_MONOMER or MetaCyc_GJAC_4636_MONOMER or MetaCyc_GJAC_5616_MONOMER.
- H2O + a protein with N-terminal methionine <-> L-methionine zwitterion + a peptide in the intracellular. MNXR61744_i (EC 3.4.11.18), encoded by MetaCyc_GJAC_1531_MONOMER or MetaCyc_GJAC_5520_MONOMER.
- H2O + a O-sialoglycoprotein <-> a peptide in the intracellular. MNXR61809_i (EC 3.4.24.57), encoded by MetaCyc_GJAC_3189_MONOMER.
- oligopeptide <-> a peptide in the intracellular. MNXR61783_i (EC 3.4.21.83, 3.4.24.16, 3.4.24.70), encoded by MetaCyc_GJAC_5150_MONOMER.
- dipeptide <-> a peptide in the intracellular. MNXR61752_i (EC 3.4.14.1), encoded by MetaCyc_GJAC_3107_MONOMER.
- H2O + peptidoglycan <-> N-acetylmuramate + a peptide in the intracellular. MNXR61806_i (EC 3.4.24.32, 3.5.1.28), encoded by MetaCyc_GJAC_1114_MONOMER.
- protein polypeptide chain <-> a peptide in the intracellular. MNXR61742_i (EC 3.4.11.15, 3.4.11.20, 3.4.11.21, 3.4.11.3, 3.4.11.6, 3.4.18.1, 3.4.21.-, 3.4.21.1, 3.4.21.10, 3.4.21.100, 3.4.21.102, 3.4.21.103, 3.4.21.106, 3.4.21.107, 3.4.21.108, 3.4.21.109, 3.4.21.112, 3.4.21.117, 3.4.21.118, 3.4.21.12, 3.4.21.19, 3.4.21.2, 3.4.21.20, 3.4.21.25, 3.4.21.26, 3.4.21.3, 3.4.21.34, 3.4.21.35, 3.4.21.36, 3.4.21.37, 3.4.21.39, 3.4.21.4, 3.4.21.48, 3.4.21.49, 3.4.21.50, 3.4.21.53, 3.4.21.57, 3.4.21.59, 3.4.21.61, 3.4.21.62, 3.4.21.63, 3.4.21.64, 3.4.21.65, 3.4.21.66, 3.4.21.67, 3.4.21.70, 3.4.21.71, 3.4.21.76, 3.4.21.78, 3.4.21.79, 3.4.21.80, 3.4.21.81, 3.4.21.82, 3.4.21.90, 3.4.21.91, 3.4.21.92, 3.4.21.93, 3.4.21.94, 3.4.21.96, 3.4.21.97, 3.4.21.99, 3.4.22.1, 3.4.22.10, 3.4.22.15, 3.4.22.16, 3.4.22.2, 3.4.22.25, 3.4.22.27, 3.4.22.3, 3.4.22.30, 3.4.22.31, 3.4.22.32, 3.4.22.33, 3.4.22.34, 3.4.22.35, 3.4.22.37, 3.4.22.38, 3.4.22.39, 3.4.22.41, 3.4.22.42, 3.4.22.43, 3.4.22.44, 3.4.22.46, 3.4.22.47, 3.4.22.48, 3.4.22.50, 3.4.22.51, 3.4.22.52, 3.4.22.6, 3.4.22.67, 3.4.22.7, 3.4.22.8, 3.4.23.1, 3.4.23.12, 3.4.23.16, 3.4.23.18, 3.4.23.19, 3.4.23.2, 3.4.23.20, 3.4.23.21, 3.4.23.22, 3.4.23.23, 3.4.23.24, 3.4.23.25, 3.4.23.26, 3.4.23.28, 3.4.23.29, 3.4.23.3, 3.4.23.30, 3.4.23.31, 3.4.23.32, 3.4.23.34, 3.4.23.40, 3.4.23.41, 3.4.23.42, 3.4.23.44, 3.4.23.47, 3.4.23.49, 3.4.23.5, 3.4.24.1, 3.4.24.11, 3.4.24.12, 3.4.24.15, 3.4.24.17, 3.4.24.18, 3.4.24.20, 3.4.24.21, 3.4.24.22, 3.4.24.23, 3.4.24.24, 3.4.24.25, 3.4.24.26, 3.4.24.27, 3.4.24.28, 3.4.24.29, 3.4.24.30, 3.4.24.31, 3.4.24.33, 3.4.24.34, 3.4.24.35, 3.4.24.36, 3.4.24.37, 3.4.24.38, 3.4.24.39, 3.4.24.40, 3.4.24.41, 3.4.24.42, 3.4.24.43, 3.4.24.44, 3.4.24.45, 3.4.24.46, 3.4.24.47, 3.4.24.48, 3.4.24.49, 3.4.24.50, 3.4.24.51, 3.4.24.52, 3.4.24.53, 3.4.24.54, 3.4.24.6, 3.4.24.60, 3.4.24.61, 3.4.24.62, 3.4.24.63, 3.4.24.65, 3.4.24.66, 3.4.24.67, 3.4.24.69, 3.4.24.72, 3.4.24.73, 3.4.24.74, 3.4.24.78, 3.4.24.81, 3.4.24.83, 3.4.24.85, 3.4.25.1, 5.3.4.1), encoded by MetaCyc_GJAC_100_MONOMER or MetaCyc_GJAC_1797_MONOMER or MetaCyc_GJAC_2669_MONOMER or MetaCyc_GJAC_2670_MONOMER or MetaCyc_GJAC_2198_MONOMER or MetaCyc_GJAC_2735_MONOMER or MetaCyc_GJAC_3792_MONOMER or MetaCyc_GJAC_5373_MONOMER or MetaCyc_GJAC_1438_MONOMER.
- 5-L-glutamyl amino acid + a peptide <-> a (5-L-glutamyl)-L-peptide + an L-amino acid in the intracellular. MNXR61958_i (EC 2.3.2.2), encoded by MetaCyc_GJAC_2218_MONOMER or MetaCyc_GJAC_2515_MONOMER.
- H2O + a peptide <-> an L-amino acid + a peptide in the intracellular. MNXR61739_i (EC 3.4.11.1, 3.4.11.14, 3.4.11.16, 3.4.11.9, 3.4.16.5, 3.4.17.1, 3.4.17.18, 3.4.17.19), encoded by MetaCyc_GJAC_3939_MONOMER.
- H2O + a peptide with a leader sequence <-> a leader sequence + a peptide in the intracellular. MNXR61786_i (EC 3.4.21.89), encoded by MetaCyc_GJAC_1837_MONOMER or MetaCyc_GJAC_3038_MONOMER or MetaCyc_GJAC_4182_MONOMER.
- L-proline + a peptide <-> a L-prolyl peptide + H2O in the intracellular. MNXR61747_i (EC 3.4.11.5), encoded by MetaCyc_GJAC_1499_MONOMER.
- a mitochondrial preprotein including a mitochondrial targeting sequence <-> a processed mitochondrial protein + a peptide in the intracellular. MNXR61811_i (EC 3.4.24.64), encoded by MetaCyc_GJAC_1923_MONOMER.
- a cleaved type IV prepillin + a peptide <-> a type IV prepillin in the intracellular. MNXR61801_i (EC 3.4.23.43), encoded by MetaCyc_GJAC_3295_MONOMER.
- thioredoxin <-> thioredoxin disulfide + 2 e(-) in the intracellular. MNXR64198_i, no gene assigned.
- thioredoxin + ribonucleoside triphosphate <-> thioredoxin disulfide + H2O + 2'-deoxyribonucleoside triphosphate in the intracellular. 2'-Deoxyribonucleoside triphosphate:oxydized-thioredoxin 2'-oxidoreductase (EC 1.17.4.2), encoded by MetaCyc_GJAC_1468_MONOMER.